AGORA 1.03 Bacteroides sp. 2_2_4: Tyrosine metabolism
Organism: Bacteroides sp. 2_2_4
4 reactions and 3 genes.

reaction | equation | compartment | EC | gene rule | PMID
L_AROND: Arogenate dehydrogenase (NAD+) | L-Arogenate + NAD+ <=> CO2 + NADH + L-tyrosine | cytosol | - | 469590.5.peg.4037 | -
TYRTA: Tyrosine Transaminase | 2-Oxoglutarate + L-tyrosine <=> 3-(4-hydroxyphenyl)pyruvate + L-glutamate(1-) | cytosol | 2.6.1.1, 2.6.1.5, 2.6.1.57 | 469590.5.peg.987 or 469590.5.peg.2785 | -
PPND: prephenate dehydrogenase | NAD+ + Prephenate => 3-(4-hydroxyphenyl)pyruvate + CO2 + NADH | cytosol | 1.3.1.12 | 469590.5.peg.4037 | -
PPND2: PrephenateNADP+ oxidoreductase(decarboxylating) | NADP+ + Prephenate => 3-(4-hydroxyphenyl)pyruvate + CO2 + NADPH | cytosol | 1.3.1.13 | 469590.5.peg.4037 | -